Drug metabolism - cytochrome P450 in Lacticaseibacillus camelliae DSM 22697 = JCM 13995
Subsystem of Lactobacillus camelliae DSM 22697 = JCM 13995 (Tjmoutinho/Lactobacillus), a genome-scale metabolic model of Lacticaseibacillus camelliae DSM 22697 = JCM 13995. It holds 3 reactions and 5 genes.
The model file names no subsystems; reactions are grouped by the subsystem or pathway that their identifiers have in BiGG, VMH, KEGG or MetaCyc, so a group may be only a fragment of its pathway.

reaction | equation | compartment | EC | gene rule | PMID
rxn11838_c: 4-hydroxy-5-phenyltetrahydro-1,3-oxazin-2-one:NAD+ oxidoreductase | NAD + 4-Hydroxy-5-phenyltetrahydro-1,3-oxazin-2-one <-> NADH + H+ + 5-Phenyl-1,3-oxazinane-2,4-dione | cytosol | 1.1.1.1 | 1423730_._4_._peg_._1755 or 1423730_._4_._peg_._659 or 1423730_._4_._peg_._706 or 1423730_._4_._peg_._888 or 1423730_._4_._peg_._975 | -
rxn11809_c: alcophosphamide:NAD+ oxidoreductase | NADH + H+ + Aldophosphamide <-> NAD + Alcophosphamide | cytosol | 1.1.1.1 | 1423730_._4_._peg_._1755 or 1423730_._4_._peg_._659 or 1423730_._4_._peg_._706 or 1423730_._4_._peg_._888 or 1423730_._4_._peg_._975 | -
rxn11834_c: 2-phenyl-1,3-propanediol monocarbamate:NAD+ oxidoreductase | NAD + 2-Phenyl-1,3-propanediol monocarbamate <-> NADH + H+ + 3-Carbamoyl-2-phenylpropionaldehyde | cytosol | 1.1.1.1 | 1423730_._4_._peg_._1755 or 1423730_._4_._peg_._659 or 1423730_._4_._peg_._706 or 1423730_._4_._peg_._888 or 1423730_._4_._peg_._975 | -

Genes: 1423730_._4_._peg_._1755, 1423730_._4_._peg_._659, 1423730_._4_._peg_._706, 1423730_._4_._peg_._888, 1423730_._4_._peg_._975